Glutamate metabolism in an organism or community that the file does not name
Subsystem of M_barkeri_model_iMG746_trimmed_nocaps (PhysiCelldFBA/pcdfba-release-runs), a genome-scale metabolic model of an organism or community that the file does not name. It holds 4 reactions and 6 genes.

1. arginine decarboxylase, EC 4.1.1.19
   L-Arginine + H → Agmatine + CO2  (cytoplasm)
   Genes: Mbar_A2039 or Mbar_A2492

2. carbamoyl phosphate synthase glutamine hydrolysing, EC 6.3.5.5
   2 ATP + L-Glutamine + H2O + Bicarbonate → 2 ADP + Carbamoyl-phosphate + L-Glutamate + 2 H + Phosphate  (cytoplasm)
   Genes: Mbar_A2374 and Mbar_A2375

3. glutamine fructose 6 phosphate transaminase, EC 2.6.1.16
   D-Fructose-6-phosphate + L-Glutamine → D-Glucosamine-6-phosphate + L-Glutamate  (cytoplasm)
   Genes: Mbar_A2022

4. glutamine phosphoribosyldiphosphate amidotransferase, EC 2.4.2.14
   L-Glutamine + H2O + 5-Phospho-alpha-D-ribose-1-diphosphate → L-Glutamate + Diphosphate + 5-Phospho-beta-D-ribosylamine  (cytoplasm)
   Genes: Mbar_A3498

Genes: Mbar_A2039, Mbar_A2492, Mbar_A2374, Mbar_A2375, Mbar_A2022, Mbar_A3498